penicillin G and penicillin V biosynthesis in an organism or community that the file does not name
Subsystem of metaCycRxns (SysBioChalmers/RAVEN), a genome-scale metabolic model of an organism or community that the file does not name. It holds 4 reactions.

1. RXN-17061
   Isopenicillin N + H2O → 6-Aminopenicillanate + L-2-Aminoadipate
   Evidence: PMID 2829713

2. RXN-17062
   6-Aminopenicillanate + Phenylacetyl-CoA → CoA + Penicillin G + H+
   Evidence: PMID 2829713

3. RXN-17100
   Phenoxyacetate + Penicillin G ⇌ Penicillin V + 2-phenylacetate

4. Phenylacetate:CoA ligase, EC 6.2.1.30
   ATP + CoA + 2-phenylacetate → AMP + Phenylacetyl-CoA + PPi